# Cyanoamino acid metabolism - Psychrobacter sp. G
KEGG pathway pso00460
Organism: Psychrobacter sp. G (Prokaryotes > Bacteria > other Gammaproteobacteria > Psychrobacter)
Genes are placed on KEGG's reference pathway by orthology. The organism may not use every step.
Class: Metabolism > Metabolism of other amino acids

## Reactions
  L-Asparagine => L-Aspartate. L-Asparagine + H2O <=> L-Aspartate + Ammonia (R00485, EC 3.5.1.1). Catalysed by L-asparaginase: PSYCG_08215.
  3-Cyano-L-alanine => gamma-Glutamyl-beta-cyanoalanine. 3-Cyano-L-alanine + L-Glutamate <=> gamma-Glutamyl-beta-cyanoalanine + H2O (R03970, EC 2.3.2.2). Catalysed by gamma-glutamyltranspeptidase / glutathione hydrolase: PSYCG_06395.
  3-Aminopropiononitrile => gamma-Glutamyl-beta-aminopropiononitrile. 3-Aminopropiononitrile + L-Glutamate <=> gamma-Glutamyl-beta-aminopropiononitrile + H2O (R03971, EC 2.3.2.2). Catalysed by gamma-glutamyltranspeptidase / glutathione hydrolase: PSYCG_06395.
  Glycine <=> L-Serine. 5,10-Methylenetetrahydrofolate + Glycine + H2O <=> Tetrahydrofolate + L-Serine (R00945, EC 2.1.2.1). Catalysed by glycine hydroxymethyltransferase: PSYCG_01840.

## Compounds on the reference map, across all species
Ammonia; Glycine; L-Aspartate; L-Serine; L-Phenylalanine; L-Tyrosine; L-Cysteine; L-Asparagine; L-Valine; Glutamate; L-Isoleucine; Formamide; Mandelonitrile; Prunasin; Hydrogen cyanide; Alanine; Linamarin; 3-Cyano-L-alanine; Acetone cyanohydrin; N-Hydroxy-L-tyrosine; (E)-2-Methylpropanal oxime; (S)-4-Hydroxymandelonitrile; (E)-4-Hydroxyphenylacetaldoxime; Dhurrin; 3-Aminopropiononitrile; gamma-Glutamyl-beta-cyanoalanine; alpha-Aminopropiononitrile; gamma-Amino-gamma-cyanobutanoate; gamma-Glutamyl-beta-aminopropiononitrile; Amygdalin; Lotaustralin; N,N-Dihydroxy-L-tyrosine; Phenylacetonitrile; (Z)-Phenylacetaldehyde oxime; (2R)-2-Hydroxy-2-methylbutanenitrile; (E)-2-Methylbutanal oxime; N-Hydroxy-L-phenylalanine; (E)-Phenylacetaldoxime; N,N-Dihydroxy-L-phenylalanine; N-Hydroxy-L-isoleucine; N,N-Dihydroxy-L-isoleucine; (Z)-2-Methylbutanal oxime; N-Hydroxy-L-valine; N,N-Dihydroxy-L-valine; (Z)-2-Methylpropanal oxime

## Related pathways
  Alanine, aspartate and glutamate metabolism; Glycine, serine and threonine metabolism; Cysteine and methionine metabolism; Valine, leucine and isoleucine biosynthesis; Tyrosine metabolism; Phenylalanine metabolism; beta-Alanine metabolism; Selenocompound metabolism; D-Amino acid metabolism; Glutathione metabolism; Nitrogen metabolism
